One subsystem of I48 (AGStecher/OMM12-Resource), a genome-scale metabolic model of Bacteroides caecimuris: 19 reactions and 2 genes.

1. Glycerol:NAD+ oxidoreductase, EC 1.1.1.21, 1.1.1.139
   NAD + Glycerol <=> H+ + NADH + D-Glyceraldehyde  (cytosol)
   Genes: QQR16209_1

2. Tryptamine:oxygen oxidoreductase(deaminating)(flavin-containing), EC 1.4.3.4, 1.4.3.9
   H2O + O2 + Tryptamine => NH3 + H2O2 + Indoleacetaldehyde  (cytosol)
   Genes: QQR16982_1

3. Tyramine:oxygen oxidoreductase(deaminating)(flavin-containing), EC 1.4.3.4, 1.4.3.9
   H2O + O2 + Tyramine => NH3 + H2O2 + 4-Hydroxyphenylacetaldehyde  (cytosol)
   Genes: QQR16982_1

4. Aminoacetone:oxygen oxidoreductase(deaminating)(flavin-containing), EC 1.4.3.4, 1.4.3.9
   H2O + O2 + Aminoacetone => NH3 + H2O2 + 2-Oxopropanal  (cytosol)
   Genes: QQR16982_1

5. 4-[(1R)-2-Amino-1-hydroxyethyl]-1,2-benzenediol:oxygen oxidoreductase(deaminating)(flavin-containing), EC 1.4.3.4, 1.4.3.9
   H2O + O2 + Arterenol => NH3 + H2O2 + 3,4-Dihydroxymandelaldehyde  (cytosol)
   Genes: QQR16982_1

6. Phenethylamine:oxygen oxidoreductase (deaminating), EC 1.4.3.4, 1.4.3.9
   H2O + O2 + Phenethylamine => NH3 + H2O2 + alpha-Tolualdehyde  (cytosol)
   Genes: QQR16982_1

7. 5-Hydroxytryptamine:oxygen oxidoreductase(deaminating)(flavin-containing), EC 1.4.3.4, 1.4.3.9
   H2O + O2 + Serotonin => NH3 + H2O2 + 5-Hydroxyindoleacetaldehyde  (cytosol)
   Genes: QQR16982_1

8. 4-[(1R)-1-Hydroxy-2-(methylamino)ethyl]-1,2-benzenediol:oxygen oxidoreductase(deaminating)(flavin-containing), EC 1.4.3.4, 1.4.3.9
   H2O + O2 + L-Adrenaline => H2O2 + 3,4-Dihydroxymandelaldehyde + Methanamine  (cytosol)
   Genes: QQR16982_1

9. N-Acetylputrescine:oxygen oxidoreductase(deaminating)(flavin-containing), EC 1.4.3.4, 1.4.3.9
   H2O + O2 + N-Acetylputrescine => NH3 + H2O2 + N4-Acetylaminobutanal  (cytosol)
   Genes: QQR16982_1

10. 4-(2-Aminoethyl)-1,2-benzenediol:oxygen oxidoreductase(deaminating)(flavin-containing), EC 1.4.3.4, 1.4.3.9
   H2O + O2 + Dopamine => NH3 + H2O2 + Protocatechuatealdehyde  (cytosol)
   Genes: QQR16982_1

11. N-Methylhistamine:oxygen oxidoreductase (deaminating) (copper-containing), EC 1.4.3.4, 1.4.3.9
   H2O + O2 + 3-Methylhistamine => NH3 + H2O2 + Methylimidazoleacetaldehyde  (cytosol)
   Genes: QQR16982_1

12. 3-Methoxytyramine:oxygen oxidoreductase (deaminating) (copper-containing), EC 1.4.3.4, 1.4.3.9
   H2O + O2 + 3-Methoxytyramine => NH3 + H2O2 + 3-Methoxy-4-hydroxyphenylacetaldehyde  (cytosol)
   Genes: QQR16982_1

13. L-Normetanephrine:oxygen oxidoreductase (deaminating) (copper-containing), EC 1.4.3.4, 1.4.3.9
   H2O + O2 + L-Normetanephrine => NH3 + H2O2 + 3-Methoxy-4-hydroxyphenylglycolaldehyde  (cytosol)
   Genes: QQR16982_1

14. L-Metanephrine:oxygen oxidoreductase (deaminating) (flavin-containing), EC 1.4.3.4, 1.4.3.9
   H2O + O2 + L-Metanephrine => H2O2 + Methanamine + 3-Methoxy-4-hydroxyphenylglycolaldehyde  (cytosol)
   Genes: QQR16982_1

15. 3-Hydroxykynurenamine:oxygen oxidoreductase(deaminating)(flavin-containing), EC 1.4.3.4, 1.4.3.9
   O2 + 3-Hydroxykynurenamine => NH3 + H2O2 + Quinoline-4,8-diol  (cytosol)
   Genes: QQR16982_1

16. 5-Hydroxykynurenamine:oxygen oxidoreductase(deaminating)(flavin-containing), EC 1.4.3.4, 1.4.3.9
   O2 + 5-Hydroxykynurenamine => NH3 + H2O2 + Quinoline-4,6-diol  (cytosol)
   Genes: QQR16982_1

17. didemethylcitalopram:oxygen oxidoreductase(deaminating)(flavin-containing), EC 1.4.3.4, 1.4.3.9
   H2O + O2 + Didemethylcitalopram => NH3 + H2O2 + Citalopram aldehyde  (cytosol)
   Genes: QQR16982_1

18. Citalopram:oxygen oxidoreductase(deaminating)(flavin-containing), EC 1.4.3.4, 1.4.3.9
   H2O + O2 + Citalopram => H2O2 + Citalopram aldehyde + (CH3)2NH  (cytosol)
   Genes: QQR16982_1

19. Demethylcitalopram:oxygen oxidoreductase(deaminating)(flavin-containing), EC 1.4.3.4, 1.4.3.9
   H2O + O2 + Demethylcitalopram => H2O2 + Methanamine + Citalopram aldehyde  (cytosol)
   Genes: QQR16982_1

Genes: QQR16209_1, QQR16982_1

Subsystem: serotonin degradation